Pathway: Galactose metabolism - Campylobacter jejuni subsp. jejuni PT14
KEGG pathway cjp00052
Organism: Campylobacter jejuni subsp. jejuni PT14 (Prokaryotes > Bacteria > Campylobacterota > Campylobacter)
Genes are placed on KEGG's reference pathway by orthology. The organism may not use every step.
Class: Metabolism > Carbohydrate metabolism

Reactions
  UDP-alpha-D-galactose <=> UDP-glucose. UDP-glucose <=> UDP-alpha-D-galactose (R00291, EC 5.1.3.2). Catalysed by UDP-glucose 4-epimerase: A911_05480.
  D-Glucose 1-phosphate <=> UDP-glucose. UTP + D-Glucose 1-phosphate <=> Diphosphate + UDP-glucose (R00289, EC 2.7.7.9). Catalysed by UTP--glucose-1-phosphate uridylyltransferase: A911_07395.
  D-Glucose 1-phosphate <=> alpha-D-Glucose 6-phosphate (R00959, EC 5.4.2.2). Catalysed by phosphomannomutase / phosphoglucomutase: A911_06845.
